AGORA2 Escherichia coli KTE130, a genome-scale metabolic model of Escherichia coli KTE130: subsystems with one or two reactions

Polycyclic aromatic hydrocarbon degradation
- 1-Hydroxy-2-naphthoate + 2 H+ + NADH + O2 → 1,2-Naphthalenediol + CO2 + H2O + NAD+ in the cytosol. Salicylate hydroxylase (EC 1.14.13.1), encoded by WP_000170152.1.
- H+ + NADH + O2 + Salicylic acid, o-Hydroxybenzoic acid → Catechol + CO2 + H2O + NAD+ in the cytosol. salicylate,NADH:oxygen oxidoreductase (1-hydroxylating, decarboxylating) (EC 1.14.13.1), encoded by WP_000170152.1.

Zeatin biosynthesis
- ATP + Dimethylallyl diphosphate + H+ ⇌ Isopentenyladenosine-5-triphosphate + Diphosphate in the cytosol. 2-Isopentenyl-diphosphate:ATP delta2-isopentenyltransferase, encoded by A1YG_RS04145 or WP_000764731.1.
- ADP + Dimethylallyl diphosphate + H+ ⇌ Isopnetenyladenosine-5-diphosphate + Diphosphate in the cytosol. 2-Isopentenyl-diphosphate:ADP delta2-isopentenyltransferase, encoded by WP_000764731.1 or A1YG_RS04145.

Toluene degradation
- (Hydroxymethylphenyl)succinyl-CoA + NAD+ ⇌ Benzoylsuccinyl-CoA + H+ + NADH in the cytosol. (3S)-3-Hydroxyacyl-CoA:NAD+ oxidoreductase, encoded by A1YG_RS00790 or A1YG_RS08760.
- 4-Methylmuconolactone ⇌ 3-Methylmuconolactone in the cytosol. 4-Carboxymethyl-4-methylbut-2-en-1,4-olide methylmutase, encoded by WP_001295318.1.

Carbon fixation pathways in prokaryotes
- 3-hydroxypropanoyl-CoA(4-) ⇌ H2O + acryloyl-CoA(4-) in the cytosol. 3-Hydroxypropionyl-CoA hydro-lyase, encoded by (A1YG_RS08760 or A1YG_RS00790) or (A1YG_RS11940 or WP_001069467.1).

Glycine, serine and threonine metabolism
- 2-Aminobut-2-enoate + H2O ⇌ 2-Oxobutanoate + Ammonium in the cytosol. 2-Aminobut-2-enoate aminohydrolase (spontaneous), encoded by A1YG_RS11295.

Ether lipid metabolism
- Acyl coenzyme A + 1-Alkenylglycerophosphocholine ⇌ Choline plasmalogen + CoA + H+ in the cytosol. Acyl-CoA:1-O-alk-1-enyl-glycero-3-phosphocholine 2-O-acyltransferase, encoded by WP_001213802.1.

Atrazine degradation
- Biuret + H2O ⇌ Allophanate + Ammonium in the cytosol. biuret amidohydrolase, encoded by A1YG_RS03645 or WP_000114984.1.
- Biuret + H2O + H+ ⇌ CO2 + Ammonium + Urea in the cytosol. Biuret amidohydrolase, encoded by A1YG_RS03645 or WP_000114984.1.

Transport, extracellular
- Benzamide [extracellular space] ⇌ Benzamide [periplasm]. Benzamide diffusion extracellular to periplasm, no gene assigned.

C5-branched dibasic acid metabolism
- (3S)-Citryl-CoA ⇌ Acetyl-CoA + H+ + Oxaloacetate in the cytosol. (3S)-citryl-CoA oxaloacetate-lyase (acetyl-CoA-forming), encoded by A1YG_RS15715.

Oxidative phosphorylation
- 2 Ferrocytochrome C + Hydrogen peroxide + 2 H+ → 2 Ferricytochrome c + 2 H2O in the cytosol. Cytochrome c peroxidase (EC 1.11.1.5), encoded by WP_000784827.1.
- H2O + Diphosphate → H+ + 2 phosphate in the cytosol. Inorganic Diphosphatase (EC 3.6.1.1), encoded by A1YG_RS22875 or WP_000055072.1.

Steroid metabolism
- 25(S)-trihydroxycoprostanoyl-CoA + NAD+ ⇌ 3a,7a-Dihydroxy-5b-24-oxocholestanoyl-CoA + H+ + NADH in the cytosol. 3alpha,7alpha,24-trihydroxy-5beta-cholestanoyl-CoA oxidoreductase (NAD), encoded by A1YG_RS00790 or A1YG_RS08760.
- 11-deoxycorticosterone ⇌ 20-Hydroxy-3-oxopregn-4-en-21-al in the cytosol. 11-Deoxycorticosterone ketol-isomerase, encoded by WP_000724158.1 or A1YG_RS06505.

Biosynthesis of siderophore group nonribosomal peptides
- H2O + Isochorismate → 2,3-Dihydro-2,3-dihydroxybenzoate + Pyruvate in the cytosol. isochorismatase (EC 3.3.2.1), encoded by A1YG_RS18460 or WP_000891621.1.
- 2,3-Dihydro-2,3-dihydroxybenzoate + NAD+ ⇌ 2,3-Dihydroxybenzoate + H+ + NADH in the cytosol. 2,3-dihydro-2,3-dihydroxybenzoate dehydrogenase (EC 1.3.1.28), encoded by A1YG_RS18455.

Nicotine degradation
- 2,3-Dimethylmalate ⇌ Propionate + Pyruvate in the cytosol. 2,3-Dimethylmalate pyruvate-lyase, encoded by WP_000639996.1.

Diterpenoid biosynthesis
- 2-Oxoglutarate + Gibberellin A9 + O2 ⇌ CO2 + Gibberellin A4 + Succinate in the cytosol. (Gibberellin-9),2-oxoglutarate:oxygen oxidoreductase (3beta-hydroxylating), encoded by WP_000004027.1.
- 2-Oxoglutarate + Gibberellin 20 + O2 → CO2 + Gibberellin 1 + Succinate in the cytosol. (Gibberellin-20),2-oxoglutarate:oxygen oxidoreductase (3beta-hydroxylating), encoded by WP_000004027.1.

Heparan sulfate degradation
- H2O + Lactulose → D-Fructose + D-Galactose in the cytosol. B-galactosidase (Lactulose), encoded by 1182715.3.4102_12.peg or 1182715.3.939_12.peg.

tRNA Charging
- L-Glutamyl-tRNA(Glu) + H+ + NADPH → L-Glutamate 1-semialdehyde + NADP+ + tRNA (Glu) in the cytosol. glutamyl-tRNA reductase (EC 1.2.1.70), encoded by A1YG_RS15270 or WP_001299679.1.
- ATP + L-glutamate + tRNA (Glu) → AMP + L-Glutamyl-tRNA(Glu) + Diphosphate in the cytosol. Glutamyl-tRNA synthetase (EC 6.1.1.17), encoded by A1YG_RS08550.

Glycosphingolipid metabolism
- gibberellin A1(1-) + H2O → GA2 + D-Galactose in the cytosol. Beta-Galactosidase (EC 3.2.1.23), encoded by WP_000177906.1 or A1YG_RS19520.

Arachidonic acid metabolism
- 5(S)-HPETE(1-) + 2 Reduced glutathione → 5(S)-HETE + Oxidized glutathione + H2O in the cytosol. Glutathione Peroxidase (EC 1.11.1.9), encoded by WP_001154168.1 or A1YG_RS12630.

Bile acid synthesis
- 3a,7a-Dihydroxy-5b-24-oxocholestanoyl-CoA + CoA → chenodeoxycholoyl coenzyme a + Propanoyl-CoA in the cytosol. Propanoyl Coenzyme A C-Acyltransferase cytosolic, encoded by A1YG_RS19530 or WP_001335915.1.
- NAD+ + 5beta-cholestane-3alpha,7alpha,26-triol ⇌ H+ + NADH + 3alpha,7alpha-dihydroxy-5beta-cholestan-26-al in the cytosol. Alcohol Dehydrogenase Bile Acid Biosynthesis, encoded by A1YG_RS02100 or A1YG_RS13670 or A1YG_RS19605 or WP_000741518.1 or A1YG_RS22680 or WP_000737348.1 or A1YG_RS15125.

Taurine and hypotaurine metabolism
- L-cysteate(1-) + H+ → CO2 + Taurine in the cytosol. 3-Sulfoalanine Carboxy-Lyase (EC 4.1.1.15, 4.1.1.29), encoded by WP_000978651.1 or WP_001295380.1.
- L-arginine + Taurine ⇌ Ornithine + Taurocyamine in the cytosol. L-arginine:taurine amidinotransferase, encoded by WP_001003706.1 or A1YG_RS17045 or A1YG_RS00300 or A1YG_RS08280 or A1YG_RS22005.

Histone phosphorylation
- Protein serine ⇌ [Protein]-D-serine in the cytosol. [Protein]-L-serine epimerase, encoded by WP_016248146.1 or A1YG_RS00200.
- ATP + Protein histidine → ADP + H+ + Protein N-pros-phosphohistidine in the cytosol. ATP:protein-L-histidine N(pi)-phosphotransferase, encoded by WP_000095707.1 or A1YG_RS04460 or A1YG_RS08980.

Limonene and pinene degradation
- cis-2-Methyl-5-isopropylhexa-2,5-dienal + H2O + NAD+ ⇌ cis-2-Methyl-5-isopropylhexa-2,5-dienoic acid + 2 H+ + NADH in the cytosol. cis-2-Methyl-5-isopropylhexa-2,5-dienal dehydrogenase, encoded by WP_000799956.1 or A1YG_RS02920.
- H2O + NAD+ + trans-2-Methyl-5-isopropylhexa-2,5-dienal ⇌ 2 H+ + NADH + trans-2-Methyl-5-isopropylhexa-2,5-dienoic acid in the cytosol. trans-2-Methyl-5-isopropylhexa-2,5-dienal dehydrogenase, encoded by A1YG_RS02920 or WP_000799956.1.

D-Arginine and D-ornithine metabolism
- Ornithine ⇌ D-ornithinium(1+) in the cytosol. Ornithine racemase, encoded by A1YG_RS08760 or A1YG_RS00790.

Cyanoamino acid metabolism
- (Z)-Phenylacetaldehyde oxime ⇌ Benzyl cyanide + H2O in the cytosol. (Z)-phenylacetaldehyde-oxime hydro-lyase, encoded by A1YG_RS24030 or A1YG_RS15375.

CoA catabolism
- H2O + pantetheine → cysteaminium + (R)-Pantothenate in the cytosol. (R)-Pantetheine Amidohydrolase (EC 3.5.1.92), encoded by WP_000368506.1 or A1YG_RS12475.
- N-[(R)-pantothenoyl]-L-cysteinate + ATP ⇌ N-((R)-4-Phosphopantothenoyl)-L-cysteine + ADP + H+ in the cytosol. ATP:Pantothenate 4-Phosphotransferase (EC 2.7.1.33), encoded by A1YG_RS00165.

Lipoate metabolism
- ATP + Lipoate ⇌ lipoyl-AMP(1-) + Diphosphate in the cytosol. RE1944 (EC 2.3.1.65), encoded by A1YG_RS22115 or A1YG_RS22120.

Carbon fixation in photosynthetic organisms
- H2O + Sedoheptulose 1,7-bisphosphate → phosphate + Sedoheptulose 7-phosphate in the cytosol. Sedoheptulose 1,7-bisphosphate 1-phosphohydrolase, encoded by A1YG_RS10550.

Isoquinoline alkaloid biosynthesis
- S-Adenosyl-L-methionine + Phospholipid olefinic fatty acid ⇌ S-Adenosyl-L-homocysteine + H+ + Phospholipid methylene fatty acid in the cytosol. S-Adenosyl-L-methionine:unsaturated-phospholipid methyltransferase, encoded by A1YG_RS00845.